Model Exported from COBRA Toolbox (emilpaulitz/PCM): MetaCyc:chorismate biosynthesis from 3-dehydroquinate
Organism: an organism or community that the file does not name
9 reactions and 4 genes.

reaction | equation | compartment | EC | gene rule | PMID
R01714: 5-O-(1-Carboxyvinyl)-3-phosphoshikimate phosphate-lyase (chorismate-forming) | 5-Enolpyruvyl-shikimate-3-phosphate + 12.5632 prot_G00303 → Orthophosphate + Chorismate | chloroplast | 4.2.3.5 | ATJea_1G44770 | -
R02413: shikimate:NADP+ 3-oxidoreductase | NADPH + H+, proton + 3-Dehydroshikimate + 0.0463137 prot_G00741 → NADP+ + Shikimate | chloroplast | 1.1.1.25, 1.1.1.282 | ATJea_3G15580 | -
SAK_h: SA kinase | Adenosine 5-triphosphate + Shikimate + 0.448082 prot_standard → Adenosine 5-diphosphate + H+, proton + Shikimate 3-phosphate | chloroplast | 2.7.1.71 | - | -
R03460_EXP_1: phosphoenolpyruvate:3-phosphoshikimate 5-O-(1-carboxyvinyl)-transferase | Phosphoenolpyruvate + Shikimate 3-phosphate + 0.128989 prot_G00054 → Orthophosphate + 5-Enolpyruvyl-shikimate-3-phosphate | chloroplast | 2.5.1.19 | ATJea_1G44780 | -
R03460_REV_EXP_1: phosphoenolpyruvate:3-phosphoshikimate 5-O-(1-carboxyvinyl)-transferase (reversible) | Orthophosphate + 5-Enolpyruvyl-shikimate-3-phosphate + 0.128989 prot_G00054 → Phosphoenolpyruvate + Shikimate 3-phosphate | chloroplast | 2.5.1.19 | ATJea_1G44780 | -
R03460_EXP_2: phosphoenolpyruvate:3-phosphoshikimate 5-O-(1-carboxyvinyl)-transferase | Phosphoenolpyruvate + Shikimate 3-phosphate + 0.128694 prot_G00567 → Orthophosphate + 5-Enolpyruvyl-shikimate-3-phosphate | chloroplast | 2.5.1.19 | ATJea_2G44310 | -
R03460_REV_EXP_2: phosphoenolpyruvate:3-phosphoshikimate 5-O-(1-carboxyvinyl)-transferase (reversible) | Orthophosphate + 5-Enolpyruvyl-shikimate-3-phosphate + 0.128694 prot_G00567 → Phosphoenolpyruvate + Shikimate 3-phosphate | chloroplast | 2.5.1.19 | ATJea_2G44310 | -
R03084: 3-dehydroquinate hydro-lyase | 3-Dehydroquinate + 0.0491523 prot_G00741 → H2O, water + 3-Dehydroshikimate | chloroplast | 4.2.1.10 | ATJea_3G15580 | -
R03084_REV: 3-dehydroquinate hydro-lyase (reversible) | H2O, water + 3-Dehydroshikimate + 0.0491523 prot_G00741 → 3-Dehydroquinate | chloroplast | 4.2.1.10 | ATJea_3G15580 | -